Reactions with no subsystem in [Clostridium] cellulosi CS-4-4 (part 7 of 13)
Subsystem of communityA_1367212_3_modelXA_525362_3_model (LuisSoares/MMinte), a genome-scale metabolic model of [Clostridium] cellulosi CS-4-4. It holds 2024 reactions and 1458 genes.

867. 4 phosphonooxythreonine NAD oxidoreductase (modelA_rxn11663_c0)
   NAD + 4 Phosphonooxy threonine <=> NADH + CO2 + 3 Amino 2 oxopropyl phosphate  (cytosol_0)
   Genes: fig|1367212.3.peg.794

868. R06970 (modelA_rxn04779_c0)
   H2O + H + Cyromazine <=> NH3 + N Cyclopropylammeline  (cytosol_0)
   Genes: (fig|1367212.3.peg.1043) or (fig|1367212.3.peg.3124)

869. R06971 (modelA_rxn04780_c0)
   H2O + H + N Cyclopropylammeline <=> NH3 + N Cyclopropylammelide  (cytosol_0)
   Genes: (fig|1367212.3.peg.1043) or (fig|1367212.3.peg.3124)

870. R06972 (modelA_rxn04781_c0)
   H2O + H + N Cyclopropylammelide <=> Cyanuric acid + Cyclopropylamine  (cytosol_0)
   Genes: (fig|1367212.3.peg.1043) or (fig|1367212.3.peg.3124)

871. R08086 (modelA_rxn07875_c0)
   H2O + NAD + Geranial <=> NADH + 2 H + Geranic acid  (cytosol_0)
   Genes: (fig|1367212.3.peg.1220) or (fig|1367212.3.peg.143)

872. methionyl aminopeptidase (modelA_rxn12638_c0)
   H2O + gly pro L => Glycine + L Proline  (cytosol_0)
   Genes: ((fig|1367212.3.peg.1106) or (fig|1367212.3.peg.3003)) or ((fig|1367212.3.peg.4205) or (fig|1367212.3.peg.2518)) or (fig|1367212.3.peg.781) or (fig|1367212.3.peg.781)

873. R07418 (modelA_rxn05127_c0)
   H2O + NADP + gamma glutamyl gamma butyraldehyde => NADPH + 2 H + gamma Glutamyl GABA  (cytosol_0)
   Genes: (fig|1367212.3.peg.1220) or (fig|1367212.3.peg.143)

874. 2 Deoxyguanosine 5 monophosphate phosphohydrolase (modelA_rxn01445_c0)
   H2O + dGMP => Phosphate + Deoxyguanosine  (cytosol_0)
   Genes: (fig|1367212.3.peg.5218) or (fig|1367212.3.peg.5000) or (fig|1367212.3.peg.5217)

875. FACOAL150anteiso (modelA_rxn05248_c0)
   ATP + CoA + fa4 => PPi + AMP + fa4coa  (cytosol_0)
   Genes: (fig|1367212.3.peg.633) or (fig|1367212.3.peg.1158) or (fig|1367212.3.peg.626) or (fig|1367212.3.peg.4943) or (fig|1367212.3.peg.795) or (fig|1367212.3.peg.4512) or (fig|1367212.3.peg.4319)

876. lactate oxidation (modelA_rxn08792_c0)
   L Lactate + Ubiquinone 8 => Pyruvate + Ubiquinol 8  (cytosol_0)
   Genes: (fig|1367212.3.peg.736) or (fig|1367212.3.peg.3821)

877. sn Glycero 3 phosphocholine glycerophosphohydrolase (modelA_rxn00758_c0)
   H2O + Glycerophosphocholine => H + Glycerol 3 phosphate + Choline  (cytosol_0)
   Genes: fig|1367212.3.peg.2801

878. R08558 (modelA_rxn12191_c0)
   NADP + Choline <=> NADPH + H + Betaine aldehyde  (cytosol_0)
   Genes: (fig|1367212.3.peg.2269) or (fig|1367212.3.peg.1996) or (fig|1367212.3.peg.1147) or (fig|1367212.3.peg.2100)

879. R08557 (modelA_rxn10770_c0)
   NAD + Choline <=> NADH + H + Betaine aldehyde  (cytosol_0)
   Genes: (fig|1367212.3.peg.2269) or (fig|1367212.3.peg.1996) or (fig|1367212.3.peg.1147) or (fig|1367212.3.peg.2100)

880. CDP 3 6 dideoxy D glucose 2 epimerase (modelA_rxn02975_c0)
   CDPparatose <=> CDPtyvelose  (cytosol_0)
   Genes: (fig|1367212.3.peg.1041) or (fig|1367212.3.peg.3338) or (fig|1367212.3.peg.4915)

881. S methylmalonyl CoA carboxy lyase propanoyl CoA forming (modelA_rxn00672_c0)
   H + D methylmalonyl CoA => CO2 + Propionyl CoA  (cytosol_0)
   Genes: fig|1367212.3.peg.1326

882. hydroxycinnamoyl CoA anthocyanidin 3 5 diglucoside 5 O glucoside 6 O hydroxycinnamoyltransferase (modelA_rxn07721_c0)
   Caffeoyl CoA + Cyanin <=> CoA + Cyanidin 3 glucoside 5 caffeoylglucoside  (cytosol_0)
   Genes: (fig|1367212.3.peg.757) or (fig|1367212.3.peg.220)

883. 14 methyl trans pentadec 2 enoyl ACP NAD oxidoreductase A specific (modelA_rxn05450_c0)
   NADH + H + 14 methyl trans pentadec 2 enoyl ACP => NAD + 14 methyl pentadecanoyl ACP  (cytosol_0)
   Genes: fig|1367212.3.peg.4643

884. ATP riboflavin 5 phosphotransferase (modelA_rxn00392_c0)
   ATP + Riboflavin <=> ADP + FMN + H  (cytosol_0)
   Genes: ((fig|1367212.3.peg.1333) or (fig|1367212.3.peg.1345)) and ((fig|1367212.3.peg.1333) or (fig|1367212.3.peg.1345))

885. ATP FMN adenylyltransferase (modelA_rxn00122_c0)
   ATP + FMN => PPi + FAD  (cytosol_0)
   Genes: ((fig|1367212.3.peg.1333) or (fig|1367212.3.peg.1345)) and ((fig|1367212.3.peg.1333) or (fig|1367212.3.peg.1345))

886. myo Inositol NAD 2 oxidoreductase (modelA_rxn00879_c0)
   NAD + L Inositol <=> NADH + H + 2 Inosose  (cytosol_0)
   Genes: (fig|1367212.3.peg.1937) or (fig|1367212.3.peg.5139)

887. 2 4 63 5 Pentahydroxycyclohexanone hydro lyase (modelA_rxn02007_c0)
   2 Inosose => H2O + DKDI  (cytosol_0)
   Genes: fig|1367212.3.peg.3189

888. Undecaprenyl diphospho N acetylmuramoyl N acetylglucosamine (modelA_rxn03406_c0)
   ATP + NH3 + Undecaprenyl diphospho N acetylmuramoyl N acetylglucosamine L alanyl D glutamyl L lysyl D alanyl D alanine => ADP + Phosphate + H + Undecaprenyl diphospho N acetylmuramoyl N acetylglucosamine L alanyl D glutaminyl L lysyl D alanyl D alanine  (cytosol_0)
   Genes: (fig|1367212.3.peg.1716) or (fig|1367212.3.peg.397)

889. hydroxycinnamoyl CoA anthocyanidin 3 5 diglucoside 5 O glucoside 6 O hydroxycinnamoyltransferase (modelA_rxn07734_c0)
   Caffeoyl CoA + Delphin <=> CoA + Delphinidin 3 glucoside 5 caffoyl glucoside  (cytosol_0)
   Genes: (fig|1367212.3.peg.757) or (fig|1367212.3.peg.220)

890. 10 methyl trans undec 2 enoyl ACP NAD oxidoreductase A specific (modelA_rxn05448_c0)
   NADH + H + 10 methyl trans undec 2 enoyl ACP => NAD + 10 methyl undecanoyl ACP  (cytosol_0)
   Genes: fig|1367212.3.peg.4643

891. 6 methyl trans hept 2 enoyl ACP NAD oxidoreductase A specific (modelA_rxn05446_c0)
   NADH + H + 6 methyl trans hept 2 enoyl ACP => NAD + 6 methyl heptanoyl ACP  (cytosol_0)
   Genes: fig|1367212.3.peg.4643

892. R tartrate hydro lyase oxaloacetate forming (modelA_rxn00245_c0)
   Tartrate => H2O + Oxaloacetate  (cytosol_0)
   Genes: ((fig|1367212.3.peg.2946) or (fig|1367212.3.peg.3509)) or ((fig|1367212.3.peg.4925) or (fig|1367212.3.peg.1261))

893. cellobiose glucohydrolase (modelA_rxn00020_c0)
   H2O + CELB => 2 beta D Glucose  (cytosol_0)
   Genes: (fig|1367212.3.peg.4794) or (fig|1367212.3.peg.4049) or (fig|1367212.3.peg.2728) or (fig|1367212.3.peg.4781) or (fig|1367212.3.peg.5240) or (fig|1367212.3.peg.5140) or (fig|1367212.3.peg.2929)

894. Phosphatidylcholine sterol O acyltransferase (modelA_rxn06098_c0)
   Sterol + Lecithin <=> 2 Lysolecithin + Steryl ester  (cytosol_0)
   Genes: fig|1367212.3.peg.363

895. Lysolecithin 2 3 acylmutase (modelA_rxn02391_c0)
   3 Lysolecithin <=> 2 Lysolecithin  (cytosol_0)
   Genes: (fig|1367212.3.peg.764) or (fig|1367212.3.peg.1385) or (fig|1367212.3.peg.1312)

896. R04805 (modelA_rxn03282_c0)
   NAD + 5beta Cholestane 3alpha 7alpha 26 triol <=> NADH + H + 3alpha 7alpha Dihydroxy 5beta cholestan 26 al  (cytosol_0)
   Genes: (fig|1367212.3.peg.2269) or (fig|1367212.3.peg.1996) or (fig|1367212.3.peg.1147) or (fig|1367212.3.peg.2100)

897. D xylose aldose ketose isomerase (modelA_rxn01044_c0)
   Xylose <=> D Lyxulose  (cytosol_0)
   Genes: ((fig|1367212.3.peg.1381) or (fig|1367212.3.peg.4666)) or ((fig|1367212.3.peg.818) or (fig|1367212.3.peg.1322))

898. Isomaltose 6 alpha D glucanohydrolase (modelA_rxn01259_c0)
   H2O + Brachiose => 2 D Glucose  (cytosol_0)
   Genes: fig|1367212.3.peg.2834

899. R06914 (modelA_rxn04723_c0)
   H2O + NAD + 3 Methylsalicylaldehyde <=> NADH + 2 H + 3 Methylsalicylate  (cytosol_0)
   Genes: (fig|1367212.3.peg.1220) or (fig|1367212.3.peg.143)

900. RNA transcription (modelA_rxn13784_c0)
   => RNA transcription  (cytosol_0)
   Genes: unknown gene and ((fig|1367212.3.peg.3161) or (fig|1367212.3.peg.3637)) and ((fig|1367212.3.peg.1365) or (fig|1367212.3.peg.4492)) and (fig|1367212.3.peg.3671) and ((fig|1367212.3.peg.1098) or (fig|1367212.3.peg.3010)) and unknown genes and (fig|1367212.3.peg.3670) and ((fig|1367212.3.peg.2776) or (fig|1367212.3.peg.3165)) and unknown gene and ((fig|1367212.3.peg.1265) or (fig|1367212.3.peg.2532)) and ((fig|1367212.3.peg.2775) or (fig|1367212.3.peg.3164)) and ((fig|1367212.3.peg.1352) or (fig|1367212.3.peg.1340))

901. Decanoyl acyl carrier protein malonyl CoA C acyltransferasedecarboxylating oxoacyl and enoyl reducing (modelA_rxn05327_c0)
   NADH + 2 H + 2E Decenoyl acp => NAD + Decanoyl ACP  (cytosol_0)
   Genes: fig|1367212.3.peg.4643

902. ATP GDP phosphotransferase (modelA_rxn00237_c0)
   ATP + GDP <=> ADP + GTP  (cytosol_0)
   Genes: fig|1367212.3.peg.1176

903. formamide hydro lyase cyanide forming (modelA_rxn01023_c0)
   Formamide <=> H2O + HCN  (cytosol_0)
   Genes: (fig|1367212.3.peg.3396) or (fig|1367212.3.peg.1763) or (fig|1367212.3.peg.1619)

904. Adenosine 5 monophosphate phosphohydrolase (modelA_rxn00132_c0)
   H2O + AMP => Phosphate + Adenosine  (cytosol_0)
   Genes: (fig|1367212.3.peg.5218) or (fig|1367212.3.peg.5000) or (fig|1367212.3.peg.5217)

905. alpha N arabinofuranosidase (modelA_rxn09988_c0)
   2 H2O + Arabinan => 3 L Arabinose  (cytosol_0)
   Genes: ((fig|1367212.3.peg.2069) or (fig|1367212.3.peg.169) or (fig|1367212.3.peg.2064)) or ((fig|1367212.3.peg.4294) or (fig|1367212.3.peg.2244))

906. ATP L arabinose 1 phosphotransferase (modelA_rxn01287_c0)
   ATP + L Arabinose <=> ADP + H + beta L Arabinose 1 phosphate  (cytosol_0)
   Genes: (fig|1367212.3.peg.4904) or (fig|1367212.3.peg.1600)

907. L Arabinose aldose ketose isomerase (modelA_rxn01292_c0)
   L Arabinose <=> L Ribulose  (cytosol_0)
   Genes: (fig|1367212.3.peg.4746) or ((fig|1367212.3.peg.2959) or (fig|1367212.3.peg.964) or (fig|1367212.3.peg.1205) or (fig|1367212.3.peg.2148))

908. ATP L ribulose 5 phosphotransferase (modelA_rxn01763_c0)
   ATP + L Ribulose <=> ADP + H + L ribulose 5 phosphate  (cytosol_0)
   Genes: (fig|1367212.3.peg.4749) or (fig|1367212.3.peg.1823)

909. L ribulose 5 phosphate 3 epimerase (modelA_rxn02321_c0)
   L ribulose 5 phosphate <=> L Xylulose 5 phosphate  (cytosol_0)
   Genes: (fig|1367212.3.peg.4051) or (fig|1367212.3.peg.1622)

910. L Arabitol NADP 1 oxidoreductase (modelA_rxn01291_c0)
   NADP + L Lyxitol <=> NADPH + H + L Arabinose  (cytosol_0)
   Genes: fig|1367212.3.peg.4148

911. N Methylhexanamide amidohydrolase (modelA_rxn02584_c0)
   H2O + N Methylhexanamide <=> Methanamine + Hexanoate  (cytosol_0)
   Genes: (fig|1367212.3.peg.2371) or (fig|1367212.3.peg.3795)

912. superoxide superoxide oxidoreductase (modelA_rxn00206_c0)
   2 H + 2 O2 => O2 + H2O2  (cytosol_0)
   Genes: (fig|1367212.3.peg.4527) or (fig|1367212.3.peg.43)

913. 5 6 dihydro 5 fluorouracil amidohydrolase (modelA_rxn11755_c0)
   H2O + 5 Fluorodihydrouracil <=> H + 2 Fluoro 3 ureidopropionic acid  (cytosol_0)
   Genes: fig|1367212.3.peg.2967

914. GTP 7 8 8 9 dihydrolase (modelA_rxn00299_c0)
   H2O + GTP => Formate + H + 7 8 Dihydroneopterin 3 triphosphate  (cytosol_0)
   Genes: fig|1367212.3.peg.4331

915. ATP protein L tyrosine O phosphotransferase (modelA_rxn06181_c0)
   ATP + Protein tyrosine <=> ADP + Protein tyrosine phosphate  (cytosol_0)
   Genes: fig|1367212.3.peg.4197

916. 1 phosphatidyl 1D myo inositol 3 4 bisphosphate 4 phosphohydrolase (modelA_rxn07230_c0)
   H2O + 1 Phosphatidyl 1D myo inositol 3 4 bisphosphate <=> Phosphate + H + 1 Phosphatidyl 1D myo inositol 3 phosphate  (cytosol_0)
   Genes: fig|1367212.3.peg.590

917. alpha D Hexose 1 phosphate 1 6 phosphomutase (modelA_rxn02379_c0)
   alpha D Hexose 1 phosphate <=> alpha D Hexose 6 phosphate  (cytosol_0)
   Genes: fig|1367212.3.peg.2573

918. aldehyde dehydrogenase aminoacetaldehyde NAD (modelA_rxn05735_c0)
   H2O + NAD + Aminoacetaldehyde => NADH + Glycine + 2 H  (cytosol_0)
   Genes: fig|1367212.3.peg.2438

919. R05649 (modelA_rxn03921_c0)
   H2O + NAD + 1 Hydroxy 2 naphthaldehyde <=> NADH + 2 H + 1 Hydroxy 2 naphthoate  (cytosol_0)
   Genes: (fig|1367212.3.peg.1220) or (fig|1367212.3.peg.143)

920. R04175 (modelA_rxn02916_c0)
   2 Oxo 6 aminocaproate => H2O + H + delta1 Piperideine 2 carboxylate  (cytosol_0)
   Genes: unknown gene

921. Cytidine 5 monophosphate phosphohydrolase (modelA_rxn00363_c0)
   H2O + CMP => Phosphate + Cytidine  (cytosol_0)
   Genes: (fig|1367212.3.peg.5218) or (fig|1367212.3.peg.5000) or (fig|1367212.3.peg.5217)

922. GTP cytidine 5 phosphotransferase (modelA_rxn00369_c0)
   GTP + Cytidine <=> GDP + CMP + H  (cytosol_0)
   Genes: (fig|1367212.3.peg.3827) or (fig|1367212.3.peg.2804) or (fig|1367212.3.peg.3028)

923. ATP cytidine 5 phosphotransferase (modelA_rxn00365_c0)
   ATP + Cytidine <=> ADP + CMP + H  (cytosol_0)
   Genes: (fig|1367212.3.peg.3827) or (fig|1367212.3.peg.2804) or (fig|1367212.3.peg.3028)

924. Cytidine aminohydrolase (modelA_rxn01368_c0)
   H2O + H + Cytidine => NH3 + Uridine  (cytosol_0)
   Genes: ((fig|1367212.3.peg.3125) or (fig|1367212.3.peg.3895)) or ((fig|1367212.3.peg.1803) or (fig|1367212.3.peg.1554))

925. RXN0 6979c (modelA_rxn12643_c0)
   H2O + Ala Leu => L Alanine + L Leucine  (cytosol_0)
   Genes: ((fig|1367212.3.peg.1106) or (fig|1367212.3.peg.3003)) or ((fig|1367212.3.peg.4205) or (fig|1367212.3.peg.2518)) or (fig|1367212.3.peg.781) or (fig|1367212.3.peg.781)

926. ATP L homoserine O phosphotransferase (modelA_rxn01300_c0)
   ATP + L Homoserine <=> ADP + H + O Phospho L homoserine  (cytosol_0)
   Genes: fig|1367212.3.peg.2940

927. O phospho L homoserine phosphate lyase adding waterL threonine forming (modelA_rxn01069_c0)
   H2O + O Phospho L homoserine => Phosphate + L Threonine  (cytosol_0)
   Genes: (fig|1367212.3.peg.5447) or (fig|1367212.3.peg.3328)

928. trans 3 Chloro 2 propene 1 ol NAD oxidoreductase (modelA_rxn14054_c0)
   NAD + trans 3 Chloro 2 propene 1 ol <=> NADH + H + 3 Chloroallyl aldehyde  (cytosol_0)
   Genes: (fig|1367212.3.peg.2269) or (fig|1367212.3.peg.1996) or (fig|1367212.3.peg.1147) or (fig|1367212.3.peg.2100)

929. D Galacturonate aldose ketose isomerase (modelA_rxn01457_c0)
   D Galacturonate <=> D Tagaturonate  (cytosol_0)
   Genes: (fig|1367212.3.peg.1764) or (fig|1367212.3.peg.3823)

930. D Altronate NAD 3 oxidoreductase (modelA_rxn01857_c0)
   NAD + D Altronate <=> NADH + H + D Tagaturonate  (cytosol_0)
   Genes: fig|1367212.3.peg.1762

931. Secondary (modelA_rxn05872_c0)
   NAD + Secondary alcohol <=> NADH + H + Ketone  (cytosol_0)
   Genes: (fig|1367212.3.peg.2269) or (fig|1367212.3.peg.1996) or (fig|1367212.3.peg.1147) or (fig|1367212.3.peg.2100)

932. FACOAL170anteiso (modelA_rxn05251_c0)
   ATP + CoA + fa12 => PPi + AMP + fa12coa  (cytosol_0)
   Genes: (fig|1367212.3.peg.633) or (fig|1367212.3.peg.1158) or (fig|1367212.3.peg.626) or (fig|1367212.3.peg.4943) or (fig|1367212.3.peg.795) or (fig|1367212.3.peg.4512) or (fig|1367212.3.peg.4319)

933. cis 3 chloro 2 propene 1 ol NAD oxidoreductase (modelA_rxn14089_c0)
   NAD + cis 3 Chloro 2 propene 1 ol <=> NADH + H + cis 3 Chloroallyl aldehyde  (cytosol_0)
   Genes: (fig|1367212.3.peg.2269) or (fig|1367212.3.peg.1996) or (fig|1367212.3.peg.1147) or (fig|1367212.3.peg.2100)

934. ammonia NAD oxidoreductase (modelA_rxn00109_c0)
   H2O + NAD + NH3 <=> NADH + 2 H + Hydroxylamine  (cytosol_0)
   Genes: (fig|1367212.3.peg.779) or (fig|1367212.3.peg.4514)

935. Butyryl acyl carrier protein malonyl CoA C acyltransferasedecarboxylating oxoacyl and enoyl reducing (modelA_rxn05322_c0)
   NADH + 2 H + But 2 enoyl acyl carrier protein => NAD + Butyryl ACP  (cytosol_0)
   Genes: fig|1367212.3.peg.4643

936. biotin CoA ligase AMP forming (modelA_rxn00792_c0)
   PPi + Biotinyl 5 AMP => ATP + BIOT  (cytosol_0)
   Genes: fig|1367212.3.peg.745

937. Protein biosynthesis (modelA_rxn13782_c0)
   => Protein biosynthesis  (cytosol_0)
   Genes: ((fig|1367212.3.peg.303) or (fig|1367212.3.peg.2922)) and ((fig|1367212.3.peg.2997) or (fig|1367212.3.peg.1112)) and ((fig|1367212.3.peg.2998) or (fig|1367212.3.peg.1111)) and ((fig|1367212.3.peg.2994) or (fig|1367212.3.peg.1116)) and (fig|1367212.3.peg.1127) and ((fig|1367212.3.peg.1806) or (fig|1367212.3.peg.3996)) and ((fig|1367212.3.peg.2743) or (fig|1367212.3.peg.3148)) and ((fig|1367212.3.peg.1114) or (fig|1367212.3.peg.2995)) and ((fig|1367212.3.peg.2986) or (fig|1367212.3.peg.1124)) and ((fig|1367212.3.peg.2985) or (fig|1367212.3.peg.1125)) and ((fig|1367212.3.peg.3156) or (fig|1367212.3.peg.2327)) and ((fig|1367212.3.peg.4621) or (fig|1367212.3.peg.3085)) and ((fig|1367212.3.peg.4013) or (fig|1367212.3.peg.460) or (fig|1367212.3.peg.2489)) and ((fig|1367212.3.peg.634) or (fig|1367212.3.peg.4947)) and ((fig|1367212.3.peg.1790) or (fig|1367212.3.peg.4507)) and ((fig|1367212.3.peg.4192) or (fig|1367212.3.peg.1002)) and ((fig|1367212.3.peg.3168) or (fig|1367212.3.peg.554)) and ((fig|1367212.3.peg.2990) or (fig|1367212.3.peg.1120)) and ((fig|1367212.3.peg.4317) or (fig|1367212.3.peg.2523)) and ((fig|1367212.3.peg.3633) or (fig|1367212.3.peg.1189)) and (fig|1367212.3.peg.3660) and ((fig|1367212.3.peg.3008) or (fig|1367212.3.peg.1100)) and ((fig|1367212.3.peg.4508) or (fig|1367212.3.peg.1791)) and ((fig|1367212.3.peg.496) or (fig|1367212.3.peg.3099) or (fig|1367212.3.peg.3351)) and ((fig|1367212.3.peg.3831) or (fig|1367212.3.peg.116)) and ((fig|1367212.3.peg.1919) or (fig|1367212.3.peg.4000)) and ((fig|1367212.3.peg.1109) or (fig|1367212.3.peg.3000)) and ((fig|1367212.3.peg.3611) or (fig|1367212.3.peg.916)) and ((fig|1367212.3.peg.3047) or (fig|1367212.3.peg.494) or (fig|1367212.3.peg.1899) or (fig|1367212.3.peg.4361)) and ((fig|1367212.3.peg.2952) or (fig|1367212.3.peg.2760)) and ((fig|1367212.3.peg.2987) or (fig|1367212.3.peg.1123)) and (fig|1367212.3.peg.4491) and ((fig|1367212.3.peg.2761) or (fig|1367212.3.peg.2953)) and ((fig|1367212.3.peg.721) or (fig|1367212.3.peg.3934)) and (fig|1367212.3.peg.4080) and ((fig|1367212.3.peg.2540) or (fig|1367212.3.peg.1319)) and ((fig|1367212.3.peg.2539) or (fig|1367212.3.peg.1318)) and ((fig|1367212.3.peg.822) or (fig|1367212.3.peg.4089)) and ((fig|1367212.3.peg.1355) or (fig|1367212.3.peg.4481)) and ((fig|1367212.3.peg.3007) or (fig|1367212.3.peg.1101)) and ((fig|1367212.3.peg.2984) or (fig|1367212.3.peg.1128)) and unknown genes and ((fig|1367212.3.peg.1804) or (fig|1367212.3.peg.3444)) and ((fig|1367212.3.peg.1119) or (fig|1367212.3.peg.2991)) and ((fig|1367212.3.peg.2992) or (fig|1367212.3.peg.1118)) and ((fig|1367212.3.peg.2229) or (fig|1367212.3.peg.4266)) and ((fig|1367212.3.peg.553) or (fig|1367212.3.peg.3166)) and ((fig|1367212.3.peg.2955) or (fig|1367212.3.peg.2310)) and ((fig|1367212.3.peg.1122) or (fig|1367212.3.peg.2988)) and ((fig|1367212.3.peg.2993) or (fig|1367212.3.peg.1117)) and ((fig|1367212.3.peg.1113) or (fig|1367212.3.peg.2996)) and ((fig|1367212.3.peg.497) or (fig|1367212.3.peg.3098) or (fig|1367212.3.peg.3350)) and ((fig|1367212.3.peg.2999) or (fig|1367212.3.peg.1110)) and ((fig|1367212.3.peg.3048) or (fig|1367212.3.peg.4362)) and ((fig|1367212.3.peg.3662) or (fig|1367212.3.peg.1755)) and ((fig|1367212.3.peg.2443) or (fig|1367212.3.peg.4945)) and ((fig|1367212.3.peg.2476) or (fig|1367212.3.peg.715)) and ((fig|1367212.3.peg.3100) or (fig|1367212.3.peg.3352) or (fig|1367212.3.peg.495)) and ((fig|1367212.3.peg.3933) or (fig|1367212.3.peg.720)) and (fig|1367212.3.peg.1115) and ((fig|1367212.3.peg.2400) or (fig|1367212.3.peg.3289)) and ((fig|1367212.3.peg.2983) or (fig|1367212.3.peg.1129)) and ((fig|1367212.3.peg.1121) or (fig|1367212.3.peg.2989)) and ((fig|1367212.3.peg.1723) or (fig|1367212.3.peg.4215)) and unknown gene and ((fig|1367212.3.peg.1099) or (fig|1367212.3.peg.3009)) and ((fig|1367212.3.peg.1917) or (fig|1367212.3.peg.3998)) and ((fig|1367212.3.peg.3935) or (fig|1367212.3.peg.722)) and ((fig|1367212.3.peg.189) or (fig|1367212.3.peg.3288)) and ((fig|1367212.3.peg.1130) or (fig|1367212.3.peg.2982)) and ((fig|1367212.3.peg.3868) or (fig|1367212.3.peg.3333)) and (fig|1367212.3.peg.1103) and ((fig|1367212.3.peg.716) or (fig|1367212.3.peg.3929)) and ((fig|1367212.3.peg.1217) or (fig|1367212.3.peg.878)) and ((fig|1367212.3.peg.3011) or (fig|1367212.3.peg.1097)) and ((fig|1367212.3.peg.4194) or (fig|1367212.3.peg.1004))

938. cis 2 Methyl 5 isopropylhexa 2 5 dienal dehydrogenase (modelA_rxn04270_c0)
   H2O + NAD + cis 2 Methyl 5 isopropylhexa 2 5 dienal <=> NADH + 2 H + cis 2 Methyl 5 isopropylhexa 2 5 dienoic acid  (cytosol_0)
   Genes: (fig|1367212.3.peg.1220) or (fig|1367212.3.peg.143)

939. cobIalamin NAD oxidoreductase (modelA_rxn00074_c0)
   NAD + H + 2 Cbl <=> NADH + 2 Vitamin B12r  (cytosol_0)
   Genes: fig|1367212.3.peg.4900

940. R03234 (modelA_rxn02313_c0)
   NADPH + H + L Sorbose 1P <=> NADP + Sorbitol 6 phosphate  (cytosol_0)
   Genes: fig|1367212.3.peg.1606

941. 4 hydroxy 5 phenyltetrahydro 1 3 oxazin 2 one NAD oxidoreductase (modelA_rxn11838_c0)
   NAD + 4 Hydroxy 5 phenyltetrahydro 1 3 oxazin 2 one <=> NADH + H + 5 Phenyl 1 3 oxazinane 2 4 dione  (cytosol_0)
   Genes: (fig|1367212.3.peg.2269) or (fig|1367212.3.peg.1996) or (fig|1367212.3.peg.1147) or (fig|1367212.3.peg.2100)

942. ATP dGMP phosphotransferase (modelA_rxn01509_c0)
   ATP + H + dGMP <=> ADP + dGDP  (cytosol_0)
   Genes: ((fig|1367212.3.peg.912) or (fig|1367212.3.peg.83) or (fig|1367212.3.peg.3917)) or ((fig|1367212.3.peg.912) or (fig|1367212.3.peg.83) or (fig|1367212.3.peg.3917))

943. D myo Inositol 3 4 bisphosphate 4 phosphohydrolase (modelA_rxn03035_c0)
   H2O + Inositol 3 4 bisphosphate <=> Phosphate + 2 H + Inositol 3 phosphate  (cytosol_0)
   Genes: fig|1367212.3.peg.590

944. Acetoin racemase (modelA_rxn02115_c0)
   ACTN <=> S Acetoin  (cytosol_0)
   Genes: (fig|1367212.3.peg.3213) or (fig|1367212.3.peg.3880)

945. alpha L fucoside fucohydrolase (modelA_rxn06328_c0)
   H2O + alpha L Fucoside <=> Alcohol + L Fucose  (cytosol_0)
   Genes: (fig|1367212.3.peg.2069) or (fig|1367212.3.peg.169) or (fig|1367212.3.peg.2064)

946. ATP 6 deoxy L galactose 1 phosphotransferase (modelA_rxn02262_c0)
   ATP + L Fucose <=> ADP + H + L Fucose 1 phosphate  (cytosol_0)
   Genes: fig|1367212.3.peg.1206

947. Imidazole acetaldehyde NAD oxidoreductase (modelA_rxn02853_c0)
   H2O + NAD + Imidazole acetaldehyde => NADH + 2 H + 4 Imidazoleacetate  (cytosol_0)
   Genes: fig|1367212.3.peg.2438

948. alcophosphamide NAD oxidoreductase (modelA_rxn11809_c0)
   NADH + H + Aldophosphamide <=> NAD + Alcophosphamide  (cytosol_0)
   Genes: (fig|1367212.3.peg.2269) or (fig|1367212.3.peg.1996) or (fig|1367212.3.peg.1147) or (fig|1367212.3.peg.2100)

949. beta alanyl CoA ammonia lyase acryloyl CoA forming (modelA_rxn02182_c0)
   beta Alanyl CoA <=> NH3 + Acrylyl CoA  (cytosol_0)
   Genes: (fig|1367212.3.peg.4936) or (fig|1367212.3.peg.1539)

950. 3 Isopropylmalate NAD oxidoreductase (modelA_rxn03062_c0)
   NAD + 3 Isopropylmalate <=> NADH + H + 2 isopropyl 3 oxosuccinate  (cytosol_0)
   Genes: ((fig|1367212.3.peg.3645) or (fig|1367212.3.peg.1149)) or ((fig|1367212.3.peg.3645) or (fig|1367212.3.peg.1149))

951. R01652 (modelA_rxn01208_c0)
   H + 2 isopropyl 3 oxosuccinate => CO2 + 4MOP  (cytosol_0)
   Genes: (fig|1367212.3.peg.3645) or (fig|1367212.3.peg.1149)

952. L valine carboxy lyase 2 methylpropanamine forming (modelA_rxn01046_c0)
   H + L Valine <=> CO2 + Isobutylamine  (cytosol_0)
   Genes: fig|1367212.3.peg.2871

953. Lysophospholipase L2 2 acylglycerophosphoglycerol n C14 1 (modelA_rxn08847_c0)
   H2O + 2 Acyl sn glycero 3 phosphoglycerol tetradec 7 enoyl => H + Glycerophosphoglycerol + tetradecenoate  (cytosol_0)
   Genes: fig|1367212.3.peg.1627

954. ATP R mevalonate 5 phosphotransferase (modelA_rxn01607_c0)
   ATP + Mevalonic acid <=> ADP + H + 5 phosphomevalonate  (cytosol_0)
   Genes: fig|1367212.3.peg.2604

955. R03544 (modelA_rxn02527_c0)
   NADH + H + Butanal <=> NAD + n Butanol  (cytosol_0)
   Genes: ((fig|1367212.3.peg.2386) or (fig|1367212.3.peg.5175) or (fig|1367212.3.peg.2601)) and unknown gene

956. 2 naphthylmethanol NAD oxidoreductase (modelA_rxn04736_c0)
   NAD + 2 Naphthylmethanol <=> NADH + H + 2 Naphthaldehyde  (cytosol_0)
   Genes: (fig|1367212.3.peg.2269) or (fig|1367212.3.peg.1996) or (fig|1367212.3.peg.1147) or (fig|1367212.3.peg.2100)

957. R06928 (modelA_rxn04737_c0)
   H2O + NAD + 2 Naphthaldehyde <=> NADH + 2 H + 2 Naphthoic acid  (cytosol_0)
   Genes: (fig|1367212.3.peg.1220) or (fig|1367212.3.peg.143)

958. R07765 (modelA_rxn07579_c0)
   NADH + H + 2E Octadecenoyl acp <=> NAD + Stearoyl acyl carrier protein  (cytosol_0)
   Genes: fig|1367212.3.peg.4643

959. Sepiapterin aminohydrolase (modelA_rxn02131_c0)
   H2O + H + Sepiapterin <=> NH3 + Xanthopterin B2  (cytosol_0)
   Genes: fig|1367212.3.peg.1214

960. Arbutin 6 phosphate glucohydrolase (modelA_rxn03481_c0)
   H2O + Arbutin 6P => Quinol + beta D Glucose 6 phosphate  (cytosol_0)
   Genes: ((fig|1367212.3.peg.5240) or (fig|1367212.3.peg.5247)) or ((fig|1367212.3.peg.5240) or (fig|1367212.3.peg.5247))

961. primary (modelA_rxn05871_c0)
   NAD + 1 Alcohol <=> NADH + H + RCHO  (cytosol_0)
   Genes: (fig|1367212.3.peg.2269) or (fig|1367212.3.peg.1996) or (fig|1367212.3.peg.1147) or (fig|1367212.3.peg.2100)

962. Maltodextrin glucosidase dextrin (modelA_rxn09989_c0)
   5 H2O + Dextrin => 6 D Glucose  (cytosol_0)
   Genes: fig|1367212.3.peg.2834

963. UDPglucosamine 4 epimerase (modelA_rxn02737_c0)
   UDP glucosamine <=> UDP galactosamine  (cytosol_0)
   Genes: (fig|1367212.3.peg.622) or (fig|1367212.3.peg.2557) or (fig|1367212.3.peg.4920) or (fig|1367212.3.peg.2326)

964. 2 3 Dihydroxy 3 methylpentanoate hydro lyase (modelA_rxn03437_c0)
   2 3 Dihydroxy 3 methylvalerate => H2O + 3MOP  (cytosol_0)
   Genes: (fig|1367212.3.peg.3394) or (fig|1367212.3.peg.3643)

965. Octanoyl acyl carrier protein malonyl CoA C acyltransferasedecarboxylating oxoacyl and enoyl reducing (modelA_rxn05325_c0)
   NADH + H + 2E Octenoyl acp => NAD + Octanoyl ACP  (cytosol_0)
   Genes: fig|1367212.3.peg.4643

966. R04917 (modelA_rxn03366_c0)
   H2O + NADP + 5 2 Formylethyl 4 6 dihydroxypicolinate <=> NADPH + 2 H + 5 2 Carboxyethyl 4 6 dihydroxypicolinate  (cytosol_0)
   Genes: (fig|1367212.3.peg.1220) or (fig|1367212.3.peg.143)

967. R04916 (modelA_rxn03365_c0)
   H2O + NAD + 5 2 Formylethyl 4 6 dihydroxypicolinate <=> NADH + 2 H + 5 2 Carboxyethyl 4 6 dihydroxypicolinate  (cytosol_0)
   Genes: (fig|1367212.3.peg.1220) or (fig|1367212.3.peg.143)

968. 6 phospho beta glucosidase (modelA_rxn09992_c0)
   H2O + Salicin 6P => D glucose 6 phosphate + Saligenin  (cytosol_0)
   Genes: (fig|1367212.3.peg.5240) or (fig|1367212.3.peg.5247)

969. R08087 (modelA_rxn07876_c0)
   H2O + NAD + R Citronellal <=> NADH + 2 H + Citronellate  (cytosol_0)
   Genes: (fig|1367212.3.peg.1220) or (fig|1367212.3.peg.143)

970. R08096 (modelA_rxn07885_c0)
   H2O + NAD + S Citronellal <=> NADH + 2 H + Citronellate  (cytosol_0)
   Genes: (fig|1367212.3.peg.1220) or (fig|1367212.3.peg.143)

971. GDP L fucose NADP 4 oxidoreductase 3 5 epimerizing (modelA_rxn03962_c0)
   NADP + GDP L fucose <=> NADPH + H + GDP 4 dehydro D rhamnose  (cytosol_0)
   Genes: (fig|1367212.3.peg.1455) or (fig|1367212.3.peg.4454)

972. 2 Acetolactate methylmutase (modelA_rxn02187_c0)
   ALCTT <=> 2 Oxo 3 hydroxyisovalerate  (cytosol_0)
   Genes: fig|1367212.3.peg.3641

973. 2 3 Dihydroxy 3 methylbutanoate NADP oxidoreductase isomerizing (modelA_rxn03068_c0)
   NADP + 2 3 Dihydroxy isovalerate <=> NADPH + H + 2 Oxo 3 hydroxyisovalerate  (cytosol_0)
   Genes: (fig|1367212.3.peg.3641) or (fig|1367212.3.peg.3641)

974. 3 Mercaptolactate NAD oxidoreductase (modelA_rxn02228_c0)
   NAD + 3 Mercaptolactate <=> NADH + H + Mercaptopyruvate  (cytosol_0)
   Genes: (fig|1367212.3.peg.736) or (fig|1367212.3.peg.3821)

975. ATP erythritol 4 phosphotransferase (modelA_rxn01754_c0)
   ATP + Phycite <=> ADP + D Erythritol 4 phosphate  (cytosol_0)
   Genes: (fig|1367212.3.peg.4518) or (fig|1367212.3.peg.3714)

976. ATP L xylulose 1 phosphotransferase (modelA_rxn01390_c0)
   ATP + L Lyxulose <=> ADP + H + L Xylulose 1 phosphate  (cytosol_0)
   Genes: (fig|1367212.3.peg.4904) or (fig|1367212.3.peg.1600)

977. R06063 (modelA_rxn04132_c0)
   H2O + 5 Hydroxyisourate => CO2 + H + R Allantoin  (cytosol_0)
   Genes: unknown gene

978. P1 P4 bis5 uridyl tetraphosphate uridylohydrolase (modelA_rxn00714_c0)
   H2O + UppppU => UTP + H + UMP  (cytosol_0)
   Genes: fig|1367212.3.peg.1756

979. ATP viomycin O phosphotransferase (modelA_rxn02576_c0)
   ATP + Viomycin <=> ADP + H + O Phosphoviomycin  (cytosol_0)
   Genes: (fig|1367212.3.peg.4228) or (fig|1367212.3.peg.3139)

980. Penicillin hydrolase (modelA_rxn07099_c0)
   H2O + Penam <=> H + Penicilloic acid  (cytosol_0)
   Genes: fig|1367212.3.peg.2967

981. Acetoacetate CoA ligase AMP forming (modelA_rxn00988_c0)
   ATP + CoA + Acetoacetate => PPi + AMP + H + Acetoacetyl CoA  (cytosol_0)
   Genes: ((fig|1367212.3.peg.633) or (fig|1367212.3.peg.1158) or (fig|1367212.3.peg.626) or (fig|1367212.3.peg.4943) or (fig|1367212.3.peg.795) or (fig|1367212.3.peg.4512) or (fig|1367212.3.peg.4319)) and unknown gene

982. Cyclohexylamine oxygen oxidoreductase deaminating (modelA_rxn01600_c0)
   H2O + O2 + Cyclohexanamine <=> NH3 + H2O2 + Cyclohexanone  (cytosol_0)
   Genes: (fig|1367212.3.peg.3722) or (fig|1367212.3.peg.3215)

983. N Acetyl D glucosamine 6 phosphate 2 epimerase (modelA_rxn01506_c0)
   N Acetyl D glucosamine 6 phosphate <=> N Acetylmannosamine 6 phosphate  (cytosol_0)
   Genes: fig|1367212.3.peg.5276

984. ATP GTP 3 diphosphotransferase (modelA_rxn00303_c0)
   ATP + GTP <=> AMP + 2 H + Guanosine 5 triphosphate 3 diphosphate  (cytosol_0)
   Genes: ((fig|1367212.3.peg.3658) or (fig|1367212.3.peg.3024)) or (fig|1367212.3.peg.2333)

985. dihydronicotinamide adenine dinucleotide coenzyme Q reductase (modelA_rxn08975_c0)
   NADH + H + Ubiquinone 8 => NAD + Ubiquinol 8  (cytosol_0)
   Genes: fig|1367212.3.peg.1082

986. O Phospho 4 hydroxy L threonine phospho lyase adding water (modelA_rxn03446_c0)
   H2O + 4 Phosphonooxy threonine => Phosphate + 4 Hydroxy L threonine  (cytosol_0)
   Genes: (fig|1367212.3.peg.5447) or (fig|1367212.3.peg.3328)

987. Maltose 6 phosphate 6 phosphoglucohydrolase (modelA_rxn00607_c0)
   H2O + maltose 6 phosphate => D Glucose + D glucose 6 phosphate  (cytosol_0)
   Genes: fig|1367212.3.peg.2271

988. D altronate hydro lyase 2 dehydro 3 deoxy D gluconate forming (modelA_rxn01122_c0)
   D Altronate => H2O + 2 keto 3 deoxygluconate  (cytosol_0)
   Genes: fig|1367212.3.peg.3395

989. 2 Dehydro 3 deoxy D gluconate NAD 5 oxidoreductase (modelA_rxn01124_c0)
   NAD + 2 keto 3 deoxygluconate <=> NADH + H + 2 5 Diketo 3 deoxy D gluconate  (cytosol_0)
   Genes: fig|1367212.3.peg.1586

990. Coproporphyrinogen oxygen oxidoreductasedecarboxylating (modelA_rxn02303_c0)
   O2 + 2 H + CoproporphyrinogenIII <=> 2 H2O + 2 CO2 + ProtoporphyrinogenIX  (cytosol_0)
   Genes: (fig|1367212.3.peg.3907) or (fig|1367212.3.peg.1718)

991. Lysophospholipase L2 2 acylglycerophosphoethanolamine n C14 1 (modelA_rxn08840_c0)
   H2O + 2 Acyl sn glycero 3 phosphoethanolamine tetradec 7 enoyl => H + Glycerophosphoethanolamine + tetradecenoate  (cytosol_0)
   Genes: fig|1367212.3.peg.1627

992. 4 5 Dihydro 4 oxo 5 imidazolepropanoate hydro lyase (modelA_rxn02085_c0)
   H + 4 Imidazolone 5 propanoate <=> H2O + Urocanate  (cytosol_0)
   Genes: fig|1367212.3.peg.3389

993. D Galactose 6 phosphate ketol isomerase (modelA_rxn02318_c0)
   6 Phospho D galactose <=> D Tagatose 6 phosphate  (cytosol_0)
   Genes: fig|1367212.3.peg.4746

994. ATP D tagatose 6 phosphate 1 phosphotransferase (modelA_rxn02314_c0)
   ATP + D Tagatose 6 phosphate <=> ADP + H + D Tagatose 1 6 biphosphate  (cytosol_0)
   Genes: (unknown gene and (fig|1367212.3.peg.1206)) or ((fig|1367212.3.peg.1530) or (fig|1367212.3.peg.5369) or (fig|1367212.3.peg.3812) or (fig|1367212.3.peg.1714)) or ((fig|1367212.3.peg.3039) or (fig|1367212.3.peg.2325))

995. trans 4 Hydroxy L proline acceptor oxidoreductase (modelA_rxn02359_c0)
   FAD + trans 4 Hydroxy L proline <=> FADH2 + 3 Hydroxy L 1 pyrroline 5 carboxylate  (cytosol_0)
   Genes: fig|1367212.3.peg.5403

996. ATP protein L histidine Npi phosphotransferase (modelA_rxn06197_c0)
   ATP + Protein histidine <=> ADP + H + Protein N pros phosphohistidine  (cytosol_0)
   Genes: (fig|1367212.3.peg.853) or (fig|1367212.3.peg.3547)

997. Z phenylacetaldehyde oxime hydro lyase (modelA_rxn07454_c0)
   Z Phenylacetaldehyde oxime <=> H2O + Benzyl cyanide  (cytosol_0)
   Genes: (fig|1367212.3.peg.3765) or (fig|1367212.3.peg.2872) or (fig|1367212.3.peg.208)

998. FACOAL140ISO (modelA_rxn05247_c0)
   ATP + CoA + fa1 => PPi + AMP + fa1coa  (cytosol_0)
   Genes: (fig|1367212.3.peg.633) or (fig|1367212.3.peg.1158) or (fig|1367212.3.peg.626) or (fig|1367212.3.peg.4943) or (fig|1367212.3.peg.795) or (fig|1367212.3.peg.4512) or (fig|1367212.3.peg.4319)

999. cellobiose glucohydrolase (modelA_rxn00222_c0)
   H2O + CELB => 2 D Glucose  (cytosol_0)
   Genes: (fig|1367212.3.peg.4794) or (fig|1367212.3.peg.4049) or (fig|1367212.3.peg.2728) or (fig|1367212.3.peg.4781) or (fig|1367212.3.peg.5240) or (fig|1367212.3.peg.5140) or (fig|1367212.3.peg.2929)

1000. Glycyrrhizinate glucuronosylhydrolase (modelA_rxn02755_c0)
   H2O + Glycyrrhizin <=> Enoxolone + 1 2 beta D Glucuronosyl D glucuronate  (cytosol_0)
   Genes: fig|1367212.3.peg.324

1001. ATP pyridoxine 5 phosphotransferase (modelA_rxn01396_c0)
   ATP + Pyridoxol <=> ADP + H + Pyridoxine phosphate  (cytosol_0)
   Genes: ((fig|1367212.3.peg.678) or (fig|1367212.3.peg.2045)) or (fig|1367212.3.peg.2940)

1002. S Malate NADP oxidoreductaseoxaloacetate decarboxylating (modelA_rxn00161_c0)
   NADP + L Malate => NADPH + CO2 + Pyruvate  (cytosol_0)
   Genes: (fig|1367212.3.peg.4030) or (fig|1367212.3.peg.3713)

1003. Hg NADP oxidoreductase (modelA_rxn02021_c0)
   NADP + Hg <=> NADPH + H + Hg2  (cytosol_0)
   Genes: fig|1367212.3.peg.4900

1004. ATP pyridoxal 5 phosphotransferase (modelA_rxn01807_c0)
   ATP + PM <=> ADP + H + Pyridoxamine phosphate  (cytosol_0)
   Genes: ((fig|1367212.3.peg.678) or (fig|1367212.3.peg.2045)) or (fig|1367212.3.peg.2940)

1005. R04318 (modelA_rxn11599_c0)
   H + Benzylpenicilloic acid <=> H2O + Penicillin G  (cytosol_0)
   Genes: fig|1367212.3.peg.2967

1006. 2 Phosphoglycolate phosphohydrolase (modelA_rxn00980_c0)
   H2O + 2 Phosphoglycolate => Phosphate + Glycolate  (cytosol_0)
   Genes: (fig|1367212.3.peg.510) or (fig|1367212.3.peg.3844) or (fig|1367212.3.peg.3788) or (fig|1367212.3.peg.2657)

1007. chitobiose N acetylglucosaminohydrolase (modelA_rxn00016_c0)
   H2O + Chitobiose => 2 N Acetyl D glucosamine  (cytosol_0)
   Genes: fig|1367212.3.peg.3609

1008. trichloroethanol NAD oxidoreductase (modelA_rxn04908_c0)
   NADH + H + Chloral hydrate <=> H2O + NAD + Trichloroethanol  (cytosol_0)
   Genes: (fig|1367212.3.peg.2269) or (fig|1367212.3.peg.1996) or (fig|1367212.3.peg.1147) or (fig|1367212.3.peg.2100)

1009. Acyl CoA retinol O acyltransferase (modelA_rxn06160_c0)
   Retinol + Acyl CoA <=> CoA + H + Retinyl ester  (cytosol_0)
   Genes: fig|1367212.3.peg.3546

1010. 4 methyl trans pent 2 enoyl ACP NAD oxidoreductase A specific (modelA_rxn05445_c0)
   NADH + H + 4 methyl trans pent 2 enoyl ACP => NAD + 4 methyl pentanoyl ACP  (cytosol_0)
   Genes: fig|1367212.3.peg.4643

1011. R07678 (modelA_rxn07493_c0)
   Phosphate + H + GDP L galactose <=> GDP + L Galactose 1 phosphate  (cytosol_0)
   Genes: (fig|1367212.3.peg.40) or (fig|1367212.3.peg.4775)

1012. Nitrite reductase NADPH (modelA_rxn00569_c0)
   3 NADPH + 5 H + Nitrite => 2 H2O + 3 NADP + NH3  (cytosol_0)
   Genes: (fig|1367212.3.peg.2109) or (fig|1367212.3.peg.2028) or (fig|1367212.3.peg.2029)

1013. 12 methyl trans tridec 2 enoyl ACP NAD oxidoreductase A specific (modelA_rxn05449_c0)
   NADH + H + 12 methyl trans tridec 2 enoyl ACP => NAD + 12 methyl tridecanoyl ACP  (cytosol_0)
   Genes: fig|1367212.3.peg.4643

1014. 5 6 Dihydrouracil amidohydrolase (modelA_rxn01626_c0)
   H2O + Hydrouracil => H + 3 Ureidopropanoate  (cytosol_0)
   Genes: fig|1367212.3.peg.2967

1015. Protein L serine epimerase (modelA_rxn06870_c0)
   Protein serine <=> Protein D serine  (cytosol_0)
   Genes: (fig|1367212.3.peg.187) or (fig|1367212.3.peg.3286)

1016. D Mannonate NAD 5 oxidoreductase (modelA_rxn01775_c0)
   NAD + D Mannonate <=> NADH + H + D Fructuronate  (cytosol_0)
   Genes: (fig|1367212.3.peg.5085) or (fig|1367212.3.peg.3433)

1017. D glucuronate aldose ketose isomerase (modelA_rxn01080_c0)
   Glucuronate <=> D Fructuronate  (cytosol_0)
   Genes: (fig|1367212.3.peg.1764) or (fig|1367212.3.peg.3823)

1018. 4 Aminobutyraldehyde NAD oxidoreductase (modelA_rxn01459_c0)
   H2O + NADP + 4 Aminobutanal => NADPH + 2 H + GABA  (cytosol_0)
   Genes: fig|1367212.3.peg.2438

1019. FACOAL170ISO (modelA_rxn05252_c0)
   ATP + CoA + fa11 => PPi + AMP + fa11coa  (cytosol_0)
   Genes: (fig|1367212.3.peg.633) or (fig|1367212.3.peg.1158) or (fig|1367212.3.peg.626) or (fig|1367212.3.peg.4943) or (fig|1367212.3.peg.795) or (fig|1367212.3.peg.4512) or (fig|1367212.3.peg.4319)